One subsystem of XR_BF (itsamit/BovineGut), a genome-scale metabolic model of an organism or community that the file does not name: 31 reactions and 46 genes.
The model file names no subsystems; reactions are grouped by the subsystem or pathway that their identifiers have in BiGG, VMH, KEGG or MetaCyc, so a group may be only a fragment of its pathway.

1. N-Acetyl-L-aspartate amidohydrolase, EC 3.5.1.15
   N-Acetyl-L-aspartate + H2O <-> Acetate + L-Aspartate  (c0bf)
   Genes: fig|6666666.1032887.peg.434

2. L-Aspartic acid:oxygen oxidoreductase (deaminating), EC 1.4.3.16, 1.4.3.2
   O2 + H2O + L-Aspartate -> H2O2 + NH3 + Oxaloacetate  (c0bf)
   Genes: fig|6666666.1032887.peg.3538

3. L-Aspartate:2-oxoglutarate aminotransferase, EC 2.6.1.1
   2-Oxoglutarate + L-Aspartate <-> L-Glutamate + Oxaloacetate  (c0bf)
   Genes: fig|6666666.1032887.peg.4031 or fig|6666666.1032887.peg.812

4. L-Glutamate:ammonia ligase (ADP-forming), EC 6.3.1.2
   ATP + NH3 + L-Glutamate -> ADP + Phosphate + L-Glutamine + H+  (c0bf)
   Genes: fig|6666666.1032887.peg.3919 or fig|6666666.1032887.peg.4129 or fig|6666666.1032887.peg.3149

5. L-aspartate:L-glutamine amido-ligase (AMP-forming), EC 6.3.5.4
   L-Glutamine + H2O + ATP + L-Aspartate -> L-Asparagine + PPi + AMP + L-Glutamate + 2 H+  (c0bf)
   Genes: fig|6666666.1032887.peg.1358 or fig|6666666.1032887.peg.3916 or fig|6666666.1032887.peg.1357 or fig|6666666.1032887.peg.1625

6. L-Glutamate:NADP+ oxidoreductase (deaminating), EC 1.4.1.3, 1.4.1.4
   H2O + NADP + L-Glutamate <-> NADPH + NH3 + 2-Oxoglutarate + H+  (c0bf)
   Genes: fig|6666666.1032887.peg.618

7. L-Glutamate:NADP+ oxidoreductase (transaminating), EC 1.4.1.13
   NADP + 2 L-Glutamate <-> NADPH + 2-Oxoglutarate + L-Glutamine + H+  (c0bf)
   Genes: (fig|6666666.1032887.peg.3917) and (fig|6666666.1032887.peg.801 or fig|6666666.1032887.peg.3918)

8. L-Alanine:2-oxoglutarate aminotransferase, EC 2.6.1.2
   2-Oxoglutarate + L-Alanine <-> Pyruvate + L-Glutamate  (c0bf)

9. L glutamate 1 carboxy lyase 4 aminobutanoate forming, EC 4.1.1.15
   L-Glutamate + H+ -> CO2 + GABA  (c0bf)
   Genes: fig|6666666.1032887.peg.772 or fig|6666666.1032887.peg.2964

10. L-glutamine:D-fructose-6-phosphate isomerase (deaminating), EC 2.6.1.16
   L-Glutamine + D-fructose-6-phosphate <-> L-Glutamate + D-Glucosamine phosphate  (c0bf)

11. L-Glutamine amidohydrolase, EC 3.5.1.2, 3.5.1.38, 6.3.5.4
   H2O + L-Glutamine -> NH3 + L-Glutamate  (c0bf)
   Genes: fig|6666666.1032887.peg.792

12. L-Aspartate:ammonia ligase (AMP-forming), EC 6.3.1.1, 6.3.5.4
   ATP + NH3 + L-Aspartate -> PPi + AMP + 2 H+ + L-Asparagine  (c0bf)
   Genes: fig|6666666.1032887.peg.2715

13. L-Citrulline:L-aspartate ligase (AMP-forming), EC 6.3.4.5
   ATP + L-Aspartate + Citrulline <-> PPi + AMP + 2 H+ + L-Argininosuccinate  (c0bf)
   Genes: fig|6666666.1032887.peg.2480

14. 2 Nomega L argininosuccinate arginine lyase fumarate forming, EC 4.3.2.1
   L-Argininosuccinate <-> L-Arginine + Fumarate  (c0bf)
   Genes: fig|6666666.1032887.peg.19

15. L-Aspartate ammonia-lyase, EC 3.5.1.38, 4.3.1.1
   L-Aspartate <-> NH3 + Fumarate  (c0bf)
   Genes: fig|6666666.1032887.peg.2763

16. Carbon dioxide ammonia ligase ADP forming carbamate phosphorylating, EC 6.3.4.16, 6.3.4.16-
   H2O + 2 ATP + CO2 + NH3 -> Carbamoylphosphate + 2 ADP + Phosphate + 3 H+  (c0bf)
   Genes: fig|6666666.1032887.peg.1678 Closed in the default model.

17. Carbon dioxide ammonia ligase ADP forming carbamate phosphorylating, EC 6.3.4.16, 6.3.4.16-
   H2O + 2 ATP + CO2 + NH3 <-> 2 ADP + Phosphate + 3 H+ + Carbamoylphosphate  (c0pr)
   Genes: fig|6666666.670881.peg.2076

18. L-Alanine:NAD+ oxidoreductase (deaminating), EC 1.4.1.1
   H2O + NAD + L-Alanine <-> NADH + NH3 + Pyruvate + H+  (c0pr)
   Genes: fig|6666666.670881.peg.2179

19. S 1 pyrroline 5 carboxylate NAD plus oxidoreductase, EC 1.5.1.12
   2 H2O + 1-Pyrroline-5-carboxylate + NAD -> L-Glutamate + NADH + H+  (c0pr)
   Genes: unknown gene

20. L glutamine D fructose 6 phosphate isomerase deaminating, EC 2.6.1.16
   L-Glutamine + D-fructose-6-phosphate <-> D-Glucosamine phosphate + L-Glutamate  (c0pr)
   Genes: fig|6666666.670881.peg.1369

21. L-Glutamate:ammonia ligase (ADP-forming), EC 6.3.1.2
   ATP + NH3 + L-Glutamate -> ADP + Phosphate + L-Glutamine + H+  (c0pr)
   Genes: fig|6666666.670881.peg.1490 or fig|6666666.670881.peg.2058 or fig|6666666.670881.peg.2183

22. L-aspartate:L-glutamine amido-ligase (AMP-forming), EC 6.3.5.4
   L-Glutamine + H2O + ATP + L-Aspartate -> L-Asparagine + PPi + AMP + L-Glutamate + 2 H+  (c0pr)
   Genes: fig|6666666.670881.peg.2082

23. L-Glutamate:NADP+ oxidoreductase (deaminating), EC 1.4.1.3, 1.4.1.4
   H2O + NADP + L-Glutamate <-> NADPH + NH3 + 2-Oxoglutarate + H+  (c0pr)
   Genes: fig|6666666.670881.peg.1283 or fig|6666666.670881.peg.2196

24. L-Aspartate:2-oxoglutarate aminotransferase, EC 2.6.1.1
   2-Oxoglutarate + L-Aspartate <-> L-Glutamate + Oxaloacetate  (c0pr)
   Genes: fig|6666666.670881.peg.2014 or fig|6666666.670881.peg.1078 or fig|6666666.670881.peg.1239

25. L-Glutamate:NADP+ oxidoreductase (transaminating), EC 1.4.1.13
   NADP + 2 L-Glutamate <-> NADPH + 2-Oxoglutarate + L-Glutamine + H+  (c0pr)
   Genes: fig|6666666.670881.peg.2060 and (fig|6666666.670881.peg.2615 or fig|6666666.670881.peg.301 or fig|6666666.670881.peg.2061)

26. L-Glutamine amidohydrolase, EC 3.5.1.2, 3.5.1.38, 6.3.5.4
   H2O + L-Glutamine -> NH3 + L-Glutamate  (c0pr)
   Genes: fig|6666666.670881.peg.672 or fig|6666666.670881.peg.843

27. L-Asparagine amidohydrolase, EC 3.5.1.1, 3.5.1.38
   H2O + L-Asparagine -> NH3 + L-Aspartate  (c0pr)
   Genes: fig|6666666.670881.peg.1434

28. L-Aspartic acid:oxygen oxidoreductase (deaminating), EC 1.4.3.16, 1.4.3.2
   O2 + H2O + L-Aspartate -> H2O2 + NH3 + Oxaloacetate  (c0pr)
   Genes: fig|6666666.670881.peg.2099

29. L-Aspartate:ammonia ligase (AMP-forming), EC 6.3.1.1, 6.3.5.4
   ATP + NH3 + L-Aspartate -> PPi + AMP + 2 H+ + L-Asparagine  (c0pr)
   Genes: fig|6666666.670881.peg.1801

30. L-Citrulline:L-aspartate ligase (AMP-forming), EC 6.3.4.5
   Citrulline + ATP + L-Aspartate <-> PPi + AMP + 2 H+ + L-Argininosuccinate  (c0pr)
   Genes: fig|6666666.670881.peg.2306

31. 2 Nomega L argininosuccinate arginine lyase fumarate forming, EC 4.3.2.1
   L-Argininosuccinate <-> L-Arginine + Fumarate  (c0pr)
   Genes: fig|6666666.670881.peg.2503

Subsystem: Alanine, aspartate and glutamate metabolism